One subsystem of AGORA2 Salmonella enterica subsp enterica serovar Enteritidis str CDC 2010K 1884, a genome-scale metabolic model of Salmonella enterica subsp enterica serovar Enteritidis str CDC 2010K 1884, version 2.01: 5 reactions and 6 genes.

reaction | equation | compartment | EC | gene rule | PMID
Carnityl-CoA dehydratse | L-Carnitinyl-CoA <=> crotonobetainyl-CoA + H2O | cytosol | 4.2.1.149 | SEEE1884_RS26175 | -
2,3-dihydroxybenzoate adenylate synthase | 2,3-Dihydroxybenzoate + ATP + H+ => (2,3-Dihydroxybenzoyl)adenylate + Diphosphate | cytosol | 2.7.7.58 | SEEE1884_RS29200 | -
NADPH protein-disulfide oxidoreductase | NADP+ + Protein dithiol <=> H+ + NADPH + Protein disulfide | cytosol | - | SEEE1884_RS27690 | -
Tricarballylate oxidase | Ubiquinone-8 + Tricarballylate => cis-Aconitate + Ubiquinol-8 | cytosol | - | SEEE1884_RS28720 and SEEE1884_RS28725 | -
Peptide-methionine thioredoxin-disulfide S-oxidoreductase | H2O + Peptide-L-methionine + Oxidized thioredoxin <=> Peptide-L-methionine (R)-S-oxide + Reduced thioredoxin | cytosol | - | SEEE1884_RS34005 | -

Subsystem: Others